Pyrimidine metabolism in Saccharomyces cerevisiae S288C
Subsystem of Model Exported from COBRA Toolbox (hongzhonglu/yeast_GEM_multi_omics_analysis), a genome-scale metabolic model of Saccharomyces cerevisiae S288C. It holds 47 reactions and 21 genes.

- 2 ATP + bicarbonate + H2O + L-glutamine → 2 ADP + carbamoyl phosphate + 2 H+ + L-glutamate + phosphate in the cytoplasm. carbamoyl-phosphate synthase (glutamine-hydrolysing), encoded by URA2 and CPA2 and CPA1.
- carbamoyl phosphate + L-aspartate → H+ + N-carbamoyl-L-aspartate + phosphate in the cytoplasm. aspartate carbamoyltransferase, encoded by URA2.
- (S)-dihydroorotate + H2O ⇌ H+ + N-carbamoyl-L-aspartate in the cytoplasm. dihydroorotase, encoded by URA4.
- dCMP + H+ + H2O ⇌ ammonium + dUMP in the cytoplasm. dCMP deaminase, encoded by DCD1.
- 5,10-methylenetetrahydrofolate + dUMP → dihydrofolic acid + dTMP in the cytoplasm. thymidylate synthase, encoded by CDC21.
- dUMP + H2O → 2'-deoxyuridine + phosphate in the cytoplasm. 5'-nucleotidase (dUMP), no gene assigned.
- 2'-deoxyuridine + ATP → ADP + dUMP + H+ in the cytoplasm. deoxyuridine kinase (ATP:deoxyuridine), no gene assigned.
- (S)-dihydroorotate + fumarate → orotate + succinate in the cytoplasm. dihydoorotic acid dehydrogenase, encoded by URA1.
- diphosphate + orotidine 5'-(dihydrogen phosphate) ⇌ orotate + PRPP in the cytoplasm. orotate phosphoribosyltransferase, encoded by URA5 or URA10.
- H2O + UDP → H+ + phosphate + UMP in the cytoplasm. nucleoside diphosphatase, encoded by YND1.
- ATP + UMP → ADP + UDP in the cytoplasm. UMP kinase, encoded by URA6.
- ATP + dTDP → ADP + dTTP in the cytoplasm. nucleoside diphosphate kinase, encoded by YNK1.
- ATP + dUDP ⇌ ADP + dUTP in the cytoplasm. nucleoside diphosphate kinase, encoded by YNK1.
- ATP + UDP → ADP + UTP in the cytoplasm. nucleoside-diphosphate kinase (ATP:UDP), encoded by YNK1.
- ATP + H2O + L-glutamine + UTP → ADP + CTP + 2 H+ + L-glutamate + phosphate in the cytoplasm. CTP synthase (glutamine), encoded by URA7 or URA8.
- CTP + H2O → CDP + H+ + phosphate in the cytoplasm. nucleoside triphosphatase, encoded by YND1.
- CDP + H2O → CMP + H+ + phosphate in the cytoplasm. nucleoside diphosphatase, encoded by YND1.
- ATP + CDP → ADP + CTP in the cytoplasm. nucleoside diphosphate kinase, encoded by YNK1.
- CTP + H+ + TRX1 → dCTP + H2O + TRX1 disulphide in the cytoplasm. ribonucleoside-triphosphate reductase (CTP), encoded by TRX2. alternative MetaNetX ID MNXR137378 (PR #220) | model.S(601,742) curated (PR #222)
- CDP + H+ + TRX1 → dCDP + H2O + TRX1 disulphide in the cytoplasm. ribonucleotide reductase, encoded by RNR1 or RNR4 or RNR3 or RNR2. alternative MetaNetX ID MNXR137339 (PR #220) | model.S(601,747) curated (PR #222)
- ATP + dCDP → ADP + dCTP in the cytoplasm. nucleoside diphosphate kinase, encoded by YNK1.
- ATP + dCMP ⇌ ADP + dCDP in the cytoplasm. cytidylate kinase (dCMP), encoded by URA6.
- ammonium + ATP + UTP → ADP + CTP + 2 H+ + phosphate in the cytoplasm. CTP synthase (NH3), encoded by URA7 or URA8.
- H2O + UTP → H+ + phosphate + UDP in the cytoplasm. nucleoside triphosphatase, encoded by YND1.
- H+ + UTP + TRX1 → dUTP + H2O + TRX1 disulphide in the cytoplasm. ribonucleoside-triphosphate reductase (UTP), encoded by TRX2. alternative MetaNetX ID MNXR137379 (PR #220) | model.S(601,744) curated (PR #222)
- H+ + orotidine 5'-(dihydrogen phosphate) → CO2 + UMP in the cytoplasm. orotidine-5'-phosphate decarboxylase, encoded by URA3.
- CDP + H+ + TRX1 → dCDP + H2O + TRX1 disulphide in the cytoplasm. ribonucleotide reductase, encoded by RNR1 or RNR4 or RNR3 or RNR2. alternative MetaNetX ID MNXR137339 (PR #220) | model.S(607,748) curated (PR #222)
- CMP + H2O → cytosine + ribose-5-phosphate in the cytoplasm. CMP nucleosidase, no gene assigned.
- cytosine + H+ + H2O → ammonium + uracil in the cytoplasm. cytosine deaminase, encoded by FCY1.
- phosphate + uridine ⇌ alpha-D-ribose 1-phosphate(2-) + uracil in the cytoplasm. pyrimidine-nucleoside phosphorylase (uracil), no gene assigned.
- ATP + CMP → ADP + CDP in the cytoplasm. cytidylate kinase (CMP), encoded by URA6.
- H2O + uridine 2'-phosphate → phosphate + uridine in the cytoplasm. alkaline phosphatase, no gene assigned.
- H2O + 3'-UMP → phosphate + uridine in the cytoplasm. Uridine 3'-monophosphate phosphohydrolase, no gene assigned.
- H2O + cytidine 2'-phosphate → cytidine + phosphate in the cytoplasm. alkaline phosphatase, no gene assigned.
- H2O + thymidine 3'-monophosphate → phosphate + thymidine in the cytoplasm. deoxynucleotide 3'-phosphatase, no gene assigned.
- ATP + thymidine → ADP + dTMP + H+ in the cytoplasm. thymidine kinase (ATP:thymidine), no gene assigned.
- H2O + thymidine 5'-monophosphate → phosphate + thymidine in the cytoplasm. nucleotide-specific phosphatase (thymidine 5'-monophosphate), no gene assigned. added after the Biolog update (PR #149); thymidine 5'-monophosphate_P Source
- H+ + H2O + 5-methylcytosine → ammonium + thymine in the cytoplasm. 5-methylcytosine deaminase, encoded by FCY1. New rxns from databases curation (PR #304)
- ATP + CDP → ADP + CTP in the cytoplasm. nucleoside diphosphate kinase, encoded by YNK1. New rxns from databases curation (PR #304)
- ATP + dADP → ADP + dATP in the cytoplasm. nucleoside diphosphate kinase, encoded by YNK1. New rxns from databases curation (PR #304)
- ATP + dCDP → ADP + dCTP in the cytoplasm. nucleoside diphosphate kinase, encoded by YNK1. New rxns from databases curation (PR #304)
- ATP + dGDP → ADP + dGTP in the cytoplasm. nucleoside diphosphate kinase, encoded by YNK1. New rxns from databases curation (PR #304)
- ATP + dTDP → ADP + dTTP in the cytoplasm. nucleoside diphosphate kinase, encoded by YNK1. New rxns from databases curation (PR #304)
- ATP + GDP → ADP + GTP in the cytoplasm. nucleoside diphosphate kinase, encoded by YNK1. New rxns from databases curation (PR #304)
- ATP + IDP → ADP + ITP in the cytoplasm. nucleoside diphosphate kinase, encoded by YNK1. New rxns from databases curation (PR #304)
- ATP + dIDP ⇌ ADP + dITP in the cytoplasm. nucleoside diphosphate kinase, encoded by YNK1. New rxns from databases curation (PR #304)
- ATP + dUDP ⇌ ADP + dUTP in the cytoplasm. nucleoside diphosphate kinase, encoded by YNK1. New rxns from databases curation (PR #304)